A KEGG organism pathway
Organism: Pseudomonas sp. TCU-HL1 (Prokaryotes > Bacteria > other Gammaproteobacteria > Pseudomonas)
Genes are placed on KEGG's reference pathway by orthology. The organism may not use every step.

## Reaction sequence 1
Step 1: Carbamoyl phosphate + L-Ornithine => L-Citrulline. Carbamoyl phosphate + L-Ornithine <=> Orthophosphate + L-Citrulline (R01398, EC 2.1.3.3). Catalysed by ornithine carbamoyltransferase: THL1_5448, THL1_4373.
Step 2: L-Citrulline + L-Aspartate => N-(L-Arginino)succinate. ATP + L-Citrulline + L-Aspartate <=> AMP + Diphosphate + N-(L-Arginino)succinate (R01954, EC 6.3.4.5). Catalysed by argininosuccinate synthase: THL1_4362.
Step 3: N-(L-Arginino)succinate => L-Arginine + Fumarate. N-(L-Arginino)succinate <=> Fumarate + L-Arginine (R01086, EC 4.3.2.1). Catalysed by argininosuccinate lyase: THL1_5538, THL1_1485.

## Reaction sequence 2 (genes listed for only part of it)
Step 1: L-Glutamate => N-Acetyl-L-glutamate. Acetyl-CoA + L-Glutamate <=> CoA + N-Acetyl-L-glutamate (R00259, EC 2.3.1.1). Catalysed by glutamate N-acetyltransferase / amino-acid N-acetyltransferase: THL1_1138; amino-acid N-acetyltransferase: THL1_5478; N-acetylglutamate synthase: THL1_1008.
Step 2: N-Acetyl-L-glutamate => N-Acetyl-L-glutamate 5-phosphate. ATP + N-Acetyl-L-glutamate <=> ADP + N-Acetyl-L-glutamate 5-phosphate (R02649, EC 2.7.2.8). Catalysed by acetylglutamate kinase: THL1_5617.
Step 3: N-Acetyl-L-glutamate 5-phosphate => N-Acetyl-L-glutamate 5-semialdehyde. N-Acetyl-L-glutamate 5-semialdehyde + Orthophosphate + NADP+ <=> N-Acetyl-L-glutamate 5-phosphate + NADPH + H+ (R03443, EC 1.2.1.38). Catalysed by N-acetyl-gamma-glutamyl-phosphate reductase: THL1_404, THL1_681.
Step 4: N-Acetyl-L-glutamate 5-semialdehyde => N-Acetylornithine. Reaction R02283. No gene is listed for this step.
Step 5: N-Acetylornithine + Carbamoyl phosphate => N-Acetyl-L-citrulline. Reaction R07245. No gene is listed for this step.
Step 6: N-Acetyl-L-citrulline => L-Citrulline. N-Acetyl-L-citrulline + H2O <=> Acetate + L-Citrulline (R09107, EC 3.5.1.16). Catalysed by acetylornithine deacetylase: THL1_5479, THL1_1972.
Step 7: L-Citrulline + L-Aspartate => N-(L-Arginino)succinate. Reaction R01954 (THL1_4362), as in step 2 of reaction sequence 1.
Step 8: N-(L-Arginino)succinate => L-Arginine + Fumarate. Reaction R01086 (THL1_5538, THL1_1485), as in step 3 of reaction sequence 1.

## Reaction sequence 3 (genes listed for only part of it)
Step 1: L-Glutamate => N-Acetyl-L-glutamate. Reaction R00259 (THL1_1138, THL1_5478, THL1_1008), as in step 1 of reaction sequence 2.
Step 2: N-Acetyl-L-glutamate => N-Acetyl-L-glutamate 5-phosphate. Reaction R02649 (THL1_5617), as in step 2 of reaction sequence 2.
Step 3: N-Acetyl-L-glutamate 5-phosphate => N-Acetyl-L-glutamate 5-semialdehyde. Reaction R03443 (THL1_404, THL1_681), as in step 3 of reaction sequence 2.
Step 4: N-Acetyl-L-glutamate 5-semialdehyde => N-Acetylornithine. Reaction R02283. No gene is listed for this step.
Step 5: N-Acetylornithine => L-Ornithine. N-Acetylornithine + H2O <=> Acetate + L-Ornithine (R00669, EC 3.5.1.16). Catalysed by acetylornithine deacetylase: THL1_5479, THL1_1972. Alternatively: N-Acetylornithine + L-Glutamate <=> L-Ornithine + N-Acetyl-L-glutamate (R02282, EC 2.3.1.35). Catalysed by glutamate N-acetyltransferase / amino-acid N-acetyltransferase: THL1_1138.

## Reaction sequence 4 (genes listed for only part of it)
Step 1: Ammonia => L-Glutamine. ATP + L-Glutamate + Ammonia <=> ADP + Orthophosphate + L-Glutamine (R00253, EC 6.3.1.2). Catalysed by glutamine synthetase: THL1_5374, THL1_5710, THL1_3180, THL1_4019, THL1_186, THL1_188, THL1_453, THL1_1492, THL1_1616.
Step 2: L-Glutamine => Carbamoyl phosphate. 2 ATP + L-Glutamine + HCO3- + H2O <=> 2 ADP + Orthophosphate + L-Glutamate + Carbamoyl phosphate (R00575, EC 6.3.5.5). Catalysed by carbamoyl-phosphate synthase large subunit: THL1_4931; carbamoyl-phosphate synthase small subunit: THL1_4933.
Step 3: Carbamoyl phosphate => L-Citrulline. Reaction R01398 (THL1_5448, THL1_4373), as in step 1 of reaction sequence 1.
Step 4: L-Citrulline => N-(L-Arginino)succinate. Reaction R01954 (THL1_4362), as in step 2 of reaction sequence 1.
Step 5: N-(L-Arginino)succinate => L-Arginine. Reaction R01086 (THL1_5538, THL1_1485), as in step 3 of reaction sequence 1.
Step 6: L-Arginine => CO2 + Ammonia. Reaction R13308. No gene is listed for this step.

## Further reactions
- L-Glutamate <=> Ammonia. L-Glutamate + NAD+ + H2O <=> 2-Oxoglutarate + Ammonia + NADH + H+ (R00243, EC 1.4.1.2). Catalysed by glutamate dehydrogenase: THL1_2069.
- Ammonia <=> Carbamoyl phosphate. ATP + Ammonia + HCO3- <=> ADP + Carbamoyl phosphate + H2O (R00150, EC 2.7.2.2). Catalysed by carbamate kinase: THL1_5449.
- L-Glutamate <=> Ammonia. L-Glutamate + NADP+ + H2O <=> 2-Oxoglutarate + Ammonia + NADPH + H+ (R00248, EC 1.4.1.4). Catalysed by glutamate dehydrogenase (NADP+): THL1_954.
- L-Arginine <=> L-Citrulline. L-Arginine + H2O <=> L-Citrulline + Ammonia (R00552, EC 3.5.3.6). Catalysed by arginine deiminase: THL1_5447.
- L-Glutamine => Ammonia. L-Glutamine + H2O <=> L-Glutamate + Ammonia (R00256, EC 3.5.1.2, 6.3.5.5). Catalysed by glutaminase: THL1_2253; carbamoyl-phosphate synthase large subunit: THL1_4931; carbamoyl-phosphate synthase small subunit: THL1_4933.
- Urea <=> Urea-1-carboxylate. ATP + Urea + HCO3- <=> ADP + Orthophosphate + Urea-1-carboxylate (R00774, EC 6.3.4.6). Catalysed by urea/guanidine carboxylase: THL1_4354.
- Urea-1-carboxylate => CO2. Urea-1-carboxylate + H2O <=> 2 CO2 + 2 Ammonia (R00005, EC 3.5.1.54). Catalysed by allophanate hydrolase: THL1_5144.
- Urea => Ammonia + HCO3-. Urea + 2 H2O <=> HCO3- + 2 Ammonia (R13420, EC 3.5.1.5). Catalysed by urease subunit alpha: THL1_5155; urease subunit beta: THL1_5154; urease subunit gamma: THL1_5152.
- 2-Oxoglutarate => L-Glutamate. L-Alanine + 2-Oxoglutarate <=> Pyruvate + L-Glutamate (R00258, EC 2.6.1.2). Catalysed by alanine-synthesizing transaminase: THL1_2322.
- 2-Oxoglutarate => L-Glutamate. L-Aspartate + 2-Oxoglutarate <=> Oxaloacetate + L-Glutamate (R00355, EC 2.6.1.1). Catalysed by aspartate aminotransferase: THL1_1673.

The pathway described above: Arginine biosynthesis - Pseudomonas sp. TCU-HL1
KEGG pathway pset00220
Class: Metabolism > Amino acid metabolism

## Modules complete in this genome
- Arginine biosynthesis, ornithine => arginine (M00844)
